iSynCJ816 (hongzhonglu/AlphaGEM): Histidine metabolism
Organism: an organism or community that the file does not name
20 reactions and 20 genes.
The model file names no subsystems; reactions are grouped by the subsystem or pathway that their identifiers have in BiGG, VMH, KEGG or MetaCyc, so a group may be only a fragment of its pathway.

1. Phosphoribosylpyrophosphate synthetase, EC 2.7.6.1
   ATP C10H12N5O13P3 + Alpha-D-Ribose 5-phosphate ⇌ AMP C10H12N5O7P + H+ + 5-Phospho-alpha-D-ribose 1-diphosphate  (cytosol)
   Genes: SGL_RS15555
   MetaNetX MNXR103215

2. ATP phosphoribosyltransferase, EC 2.4.2.17
   ATP C10H12N5O13P3 + 5-Phospho-alpha-D-ribose 1-diphosphate → Diphosphate + 1-(5-Phosphoribosyl)-ATP  (cytosol)
   Genes: SGL_RS16845 and SGL_RS17420
   Rhea 18476, 18475; KEGG R01071; MetaNetX MNXR96132

3. Phosphoribosyl-ATP pyrophosphatase, EC 3.6.1.31
   H2O + 1-(5-Phosphoribosyl)-ATP → H+ + Diphosphate + 1-(5-Phosphoribosyl)-AMP  (cytosol)
   Genes: SGL_RS18375
   Rhea 22829, 22828; KEGG R04035; MetaNetX MNXR103155

4. Phosphoribosyl-AMP cyclohydrolase, EC 3.5.4.19
   H2O + 1-(5-Phosphoribosyl)-AMP → 1-(5-Phosphoribosyl)-5-[(5-phosphoribosylamino)methylideneamino]imidazole-4-carboxamide  (cytosol)
   Genes: SGL_RS18375
   Rhea 20049, 20050; KEGG R04037; MetaNetX MNXR103154

5. 1-(5-phosphoribosyl)-5-[(5-phosphoribosylamino)methylideneamino)imidazole-4-carboxamide isomerase, EC 5.3.1.16
   1-(5-Phosphoribosyl)-5-[(5-phosphoribosylamino)methylideneamino]imidazole-4-carboxamide → 5-[(5-phospho-1-deoxyribulos-1-ylamino)methylideneamino]-1-(5-phosphoribosyl)imidazole-4-carboxamide  (cytosol)
   Genes: SGL_RS17225
   Rhea 15471, 15472; KEGG R04640; MetaNetX MNXR103169

6. Imidazole-glycerol-3-phosphate synthase, EC 4.1.3.-, 2.4.2.-
   L-Glutamine + 5-[(5-phospho-1-deoxyribulos-1-ylamino)methylideneamino]-1-(5-phosphoribosyl)imidazole-4-carboxamide → 5-Amino-1-(5-Phospho-D-ribosyl)imidazole-4-carboxamide + D-erythro-1-(Imidazol-4-yl)glycerol 3-phosphate + L-Glutamate + H+  (cytosol)
   Genes: hisF or hisH
   Rhea 24796, 24794; KEGG R04558; MetaNetX MNXR100811

7. Imidazoleglycerol-phosphate dehydratase, EC 4.2.1.19
   D-erythro-1-(Imidazol-4-yl)glycerol 3-phosphate → H2O + 3-(Imidazol-4-yl)-2-oxopropyl phosphate  (cytosol)
   Genes: hisB
   Rhea 11041, 11043; KEGG R03457; MetaNetX MNXR100813

8. Histidinol-phosphate transaminase, EC 2.6.1.9
   L-Glutamate + 3-(Imidazol-4-yl)-2-oxopropyl phosphate ⇌ 2-Oxoglutarate + L-Histidinol phosphate  (cytosol)
   Genes: hisC
   Rhea 23747, 23745; KEGG R03243; MetaNetX MNXR95852

9. Histidinol-phosphatase, EC 3.1.3.15
   H2O + L-Histidinol phosphate → L-Histidinol + Phosphate  (cytosol)
   Genes: SGL_RS15280
   Rhea 14466, 14467; KEGG R03013; MetaNetX MNXR100642

10. Histidinol-phosphate transaminase, EC 2.6.1.9
   3-(Imidazol-4-yl)-2-oxopropyl phosphate + L-Glutamate ⇌ L-Histidinol phosphate + 2-Oxoglutarate  (cytosol)
   Genes: SYNPCC7942_RS05290
   Rhea 23747, 23745; KEGG R03243; MetaNetX MNXR95852

11. Histidinol-phosphatase, EC 3.1.3.15
   H2O + L-Histidinol phosphate → L-Histidinol + Phosphate  (cytosol)
   Rhea 14466, 14467; KEGG R03013; MetaNetX MNXR100642

12. Histidinol dehydrogenase step (Histidinal forming)
   L-Histidinol + NAD+ → L-histidinal + NADH + H+  (cytosol)
   Genes: SYNPCC7942_RS07765

13. Histidinol dehydrogenase (histidine forming)
   H2O + L-histidinal + NAD+ → 2 H+ + L-Histidine + NADH  (cytosol)
   Genes: SYNPCC7942_RS07765

14. Phosphoribosyl-AMP cyclohydrolase, EC 3.5.4.19
   H2O + 1-(5-Phosphoribosyl)-AMP → 1-(5-Phosphoribosyl)-5-[(5-phosphoribosylamino)methylideneamino]imidazole-4-carboxamide  (cytosol)
   Genes: SYNPCC7942_RS10115
   Rhea 20049, 20050; KEGG R04037; MetaNetX MNXR103154

15. 1-(5-phosphoribosyl)-5-[(5-phosphoribosylamino)methylideneamino)imidazole-4-carboxamide isomerase, EC 5.3.1.16
   1-(5-Phosphoribosyl)-5-[(5-phosphoribosylamino)methylideneamino]imidazole-4-carboxamide → 5-[(5-phospho-1-deoxyribulos-1-ylamino)methylideneamino]-1-(5-phosphoribosyl)imidazole-4-carboxamide  (cytosol)
   Genes: SYNPCC7942_RS09280
   Rhea 15471, 15472; KEGG R04640; MetaNetX MNXR103169

16. Imidazole-glycerol-3-phosphate synthase, EC 4.1.3.-, 2.4.2.-
   L-Glutamine + 5-[(5-phospho-1-deoxyribulos-1-ylamino)methylideneamino]-1-(5-phosphoribosyl)imidazole-4-carboxamide → 5-Amino-1-(5-Phospho-D-ribosyl)imidazole-4-carboxamide + D-erythro-1-(Imidazol-4-yl)glycerol 3-phosphate + L-Glutamate + H+  (cytosol)
   Genes: SYNPCC7942_RS10580 and SYNPCC7942_RS07570
   Rhea 24796, 24794; KEGG R04558; MetaNetX MNXR100811

17. Imidazoleglycerol-phosphate dehydratase, EC 4.2.1.19
   D-erythro-1-(Imidazol-4-yl)glycerol 3-phosphate → H2O + 3-(Imidazol-4-yl)-2-oxopropyl phosphate  (cytosol)
   Genes: SYNPCC7942_RS00635
   Rhea 11041, 11043; KEGG R03457; MetaNetX MNXR100813

18. Phosphoribosyl-ATP pyrophosphatase, EC 3.6.1.31
   H2O + 1-(5-Phosphoribosyl)-ATP → H+ + Diphosphate + 1-(5-Phosphoribosyl)-AMP  (cytosol)
   Genes: SYNPCC7942_RS10115
   Rhea 22829, 22828; KEGG R04035; MetaNetX MNXR103155

19. ATP phosphoribosyltransferase, EC 2.4.2.17
   ATP + 5-Phospho-alpha-D-ribose 1-diphosphate → Diphosphate + 1-(5-Phosphoribosyl)-ATP  (cytosol)
   Genes: SYNPCC7942_RS04060 and SYNPCC7942_RS04205
   Rhea 18476, 18475; KEGG R01071; MetaNetX MNXR96132

20. Imidazole acetaldeyde dehydrogenase, EC 1.2.1.3
   H2O + Imidazole-4-acetaldehyde + NAD+ → 2 H+ + Imidazole-4-acetate + NADH  (cytosol)
   Genes: SGL_RS15360
   Rhea 31059, 31060; KEGG R04065; MetaNetX MNXR95745